Fructose and mannose metabolism in Homo sapiens
Subsystem of blankName (saracardoso/Metabolic_Models), a genome-scale metabolic model of Homo sapiens. It holds 17 reactions and 27 genes.

reaction | equation | compartment | EC | gene rule | PMID
MAR00454 | ATP + glyceraldehyde -> ADP + GAP + H+ | cytosol | 2.7.1.28 | - | 12125098 Closed in the default model.
MAR04315 | D-glucitol + NAD+ <-> fructose + H+ + NADH | cytosol | 1.1.1.14 | SORD | -
MAR04319 | ATP + fructose -> ADP + fructose-6-phosphate + H+ | cytosol | 2.7.1.1 | HKDC1 or HK1 or HK2 or HK3 | 16906315, 7061426, 7150652, 8717435
MAR04297 | ATP + fructose-6-phosphate -> ADP + fructose-2,6-bisphosphate + H+ | cytosol | 2.7.1.105 | PFKFB4 or PFKFB2 or PFKFB1 or PFKFB3 | 7506254, 7688733 Closed in the default model.
MAR04706 | fructose-2,6-bisphosphate + H2O -> fructose-6-phosphate + Pi | cytosol | 3.1.3.46, 3.1.3.11 | TIGAR or DLX4 or PFKFB4 or PFKFB2 or PFKFB1 or PFKFB3 | 11245921, 12379646, 15170386, 15581487, 16316985, 2837207 Closed in the default model.
MAR04383 | fructose-6-phosphate <-> mannose-6-phosphate | cytosol | 5.3.1.8 | MPI | 10571009, 12231825, 15033941, 2085314, 7702210, 8381960
MAR04385 | mannose-6-phosphate -> mannose-1-phosphate | cytosol | 5.4.2.8 | POLR3H or PMM1 or PMM2 | 10593562, 12889654, 15361947
MAR04386 | GDP + H+ + mannose-1-phosphate -> GDP-mannose + Pi | cytosol | 2.7.7.22, 2.7.7.13 | GMPPA or RNF123 or GMPPB or AMIGO3 | 13876695
MAR04399 | GDP-mannose -> GDP-4-dehydro-6-deoxy-D-mannose + H2O | cytosol | 4.2.1.47 | GMDS | 9893952
MAR04400 | GDP-4-dehydro-6-deoxy-D-mannose + H+ + NADH -> GDP-L-fucose + NAD+ | cytosol | 1.1.1.271 | GFUS | 10410995, 2428310, 9603974
MAR04401 | GDP-L-fucose + PPi <-> GTP + H+ + L-fucose-1-phosphate | cytosol | 2.7.7.30 | TNNI3K or FPGT or FPGT-TNNI3K | 5646162, 6251080
MAR04402 | 6-deoxy-L-galactose + ATP <-> ADP + H+ + L-fucose-1-phosphate | cytosol | 2.7.1.52 | FCSK | 12056818, 12413479
MAR08768 | GDP-4-dehydro-6-deoxy-D-mannose + H+ + NADPH -> GDP-L-fucose + NADP+ | cytosol | 1.1.1.271 | GFUS | -
MAR04387 | GTP + H+ + mannose-1-phosphate -> GDP-mannose + PPi | cytosol | 2.7.7.13 | GMPPA or GMPPB or AMIGO3 | 10025667, 8549746, 9451026 Closed in the default model.
MAR04316 | D-glucitol + NADP+ <-> glucose + H+ + NADPH | cytosol | 1.1.1.21 | AKR1B1 or AKR1B10 | -
MAR04490 | ATP + mannose -> ADP + H+ + mannose-6-phosphate | cytosol | 2.7.1.1 | HKDC1 or HK1 or HK2 or HK3 | 16906315, 7061426, 7150652, 8717435
MAR02779: Aldehyde Reductase | D-glucitol + NAD+ -> glucose + H+ + NADH | cytosol | 1.1.1.21 | - | 9537432 Closed in the default model.